E3M09 (sirno/niche_expansion_data): Butanoate metabolism
Organism: an organism or community that the file does not name
4 reactions and 3 genes.
The model file names no subsystems; reactions are grouped by the subsystem or pathway that their identifiers have in BiGG, VMH, KEGG or MetaCyc, so a group may be only a fragment of its pathway.

- NAD+ + R R 2 3 Butanediol ⇌ H+ + NADH + R Acetoin in the cytosol. R R  butanediol dehydrogenase (EC 1.1.1.4), encoded by SEED_fig_6666666_304732_peg_424.
- NAD+ + R Acetoin → H+ + NADH + Diacetyl in the cytosol. Acetoin dehydrogenase (EC 1.1.1.303), encoded by SEED_fig_6666666_304732_peg_3.
- NADP+ + R Acetoin → H+ + NADPH + Diacetyl in the cytosol. Acetoin dehydrogenase, encoded by SEED_fig_6666666_304732_peg_3.
- CO2 + H2O ⇌ H+ + Bicarbonate in the cytosol. HCO3 equilibration reaction (EC 4.2.1.1), encoded by SEED_fig_6666666_304732_peg_2699 (can also be spontaneous).

Genes: SEED_fig_6666666_304732_peg_3, SEED_fig_6666666_304732_peg_424, SEED_fig_6666666_304732_peg_2699